A KEGG organism pathway
Organism: Streptococcus iniae ISET0901 (Prokaryotes > Bacteria > Bacilli > Streptococcus)
Genes are placed on KEGG's reference pathway by orthology. The organism may not use every step.

Reaction sequence 1:
1. L-Glutamate => L-Glutamyl 5-phosphate. ATP + L-Glutamate <=> ADP + L-Glutamyl 5-phosphate (R00239, EC 2.7.2.11). Catalysed by glutamate 5-kinase: DQ08_07895.
2. L-Glutamyl 5-phosphate => L-Glutamate 5-semialdehyde. L-Glutamate 5-semialdehyde + Orthophosphate + NADP+ <=> L-Glutamyl 5-phosphate + NADPH + H+ (R03313, EC 1.2.1.41). Catalysed by glutamate-5-semialdehyde dehydrogenase: DQ08_07890.
3. L-Glutamate 5-semialdehyde <=> (S)-1-Pyrroline-5-carboxylate. L-Glutamate 5-semialdehyde <=> (S)-1-Pyrroline-5-carboxylate + H2O (R03314). Non-enzymatic.
4. (S)-1-Pyrroline-5-carboxylate <=> L-Proline. L-Proline + NADP+ <=> (S)-1-Pyrroline-5-carboxylate + NADPH + H+ (R01251, EC 1.5.1.2). Catalysed by pyrroline-5-carboxylate reductase: DQ08_00795.

Further reactions:
(S)-1-Pyrroline-5-carboxylate <=> L-Proline. L-Proline + NAD+ <=> (S)-1-Pyrroline-5-carboxylate + NADH + H+ (R01248, EC 1.5.1.2). Catalysed by pyrroline-5-carboxylate reductase: DQ08_00795.
4-Guanidinobutanamide => 4-Guanidinobutanoate. 4-Guanidinobutanamide + H2O <=> 4-Guanidinobutanoate + Ammonia (R03180, EC 3.5.1.4). Catalysed by amidase: DQ08_04125, DQ08_01310.
L-1-Pyrroline-3-hydroxy-5-carboxylate => Hydroxyproline. Hydroxyproline + NAD+ <=> L-1-Pyrroline-3-hydroxy-5-carboxylate + NADH + H+ (R03291, EC 1.5.1.2). Catalysed by pyrroline-5-carboxylate reductase: DQ08_00795.
L-1-Pyrroline-3-hydroxy-5-carboxylate => Hydroxyproline. Hydroxyproline + NADP+ <=> L-1-Pyrroline-3-hydroxy-5-carboxylate + NADPH + H+ (R03293, EC 1.5.1.2). Catalysed by pyrroline-5-carboxylate reductase: DQ08_00795.

The pathway described above: Arginine and proline metabolism - Streptococcus iniae ISET0901
KEGG pathway siq00330
Class: Metabolism > Amino acid metabolism

Modules complete in this genome:
Proline biosynthesis, glutamate => proline (M00015)
